Starch and sucrose metabolism in Bacteroidales bacterium CF
Subsystem of 1400053.0 (lanl/friendlyNets), a genome-scale metabolic model of Bacteroidales bacterium CF. It holds 4 reactions and 4 genes.
The model file names no subsystems; reactions are grouped by the subsystem or pathway that their identifiers have in BiGG, VMH, KEGG or MetaCyc, so a group may be only a fragment of its pathway.

1. maltose glucohydrolase (rxn00022_c0), EC 3.2.1.20
   Maltose + H2O → 2 D-Glucose  (cytosol)
   Genes: AGY54505.1 or AGY54140.1

2. Maltose:phosphate 1-beta-D-glucosyltransferase (rxn01132_c0), EC 2.4.1.8
   Phosphate + Maltose ⇌ beta-D-Glucose 1-phosphate + D-Glucose  (cytosol)
   Genes: AGY53210.1

3. cellobiose glucohydrolase (rxn00222_c0), EC 3.2.1.21, 3.2.1.74
   CELB + H2O → 2 D-Glucose  (cytosol)
   Genes: AGY53078.1

4. UDPglucose:D-fructose 2-alpha-D-glucosyltransferase (rxn00579_c0), EC 2.4.1.13
   UDP + Sucrose → UDP-glucose + D-Fructose  (cytosol)

Genes: AGY54505.1, AGY54140.1, AGY53210.1, AGY53078.1